A KEGG organism pathway
Organism: Halapricum desulfuricans (Prokaryotes > Archaea > Methanobacteriota > Halapricum) (part 2 of 4)
The steps and any description are KEGG's general ones. This genome's genes are matched to them by orthology.

Reaction sequence 23 (genes listed for only part of it):
2. 2-(alpha-Hydroxyethyl)thiamine diphosphate + Enzyme N6-(lipoyl)lysine => [Dihydrolipoyllysine-residue acetyltransferase] S-acetyldihydrolipoyllysine + Thiamin diphosphate. Reaction R03270. No gene is listed for this step.
3. [Dihydrolipoyllysine-residue acetyltransferase] S-acetyldihydrolipoyllysine => Acetyl-CoA + Enzyme N6-(dihydrolipoyl)lysine. Reaction R02569. No gene is listed for this step.
* Alternative to steps 1-3: Pyruvate <=> Acetyl-CoA. Pyruvate + CoA + NAD+ <=> Acetyl-CoA + CO2 + NADH + H+ (R00209, EC 1.2.1.104). Catalysed by dihydrolipoyl dehydrogenase: aceF. Alternatively: 2 Reduced ferredoxin + Acetyl-CoA + CO2 + 2 H+ <=> 2 Oxidized ferredoxin + Pyruvate + CoA (R01196, EC 1.2.7.1, 1.2.7.11). Catalysed by pyruvate ferredoxin oxidoreductase alpha subunit: porA (HSR122_0854), porA2 (HSR122_2320); pyruvate ferredoxin oxidoreductase beta subunit: porB (HSR122_0853), porB2 (HSR122_2319); pyruvate ferredoxin oxidoreductase delta subunit: porD (HSR122_0855); pyruvate ferredoxin oxidoreductase gamma subunit: porG (HSR122_0856); 2-oxoglutarate/2-oxoacid ferredoxin oxidoreductase subunit alpha: porA3 (HSR122_2700); 2-oxoglutarate/2-oxoacid ferredoxin oxidoreductase subunit beta: porB3 (HSR122_2701).
4. Enzyme N6-(dihydrolipoyl)lysine <=> Enzyme N6-(lipoyl)lysine. Enzyme N6-(dihydrolipoyl)lysine + NAD+ <=> Enzyme N6-(lipoyl)lysine + NADH + H+ (R07618, EC 1.8.1.4). Catalysed by dihydrolipoyl dehydrogenase: aceF.

Reaction sequence 24:
1. Carbamoyl phosphate + L-Ornithine <=> L-Citrulline. Carbamoyl phosphate + L-Ornithine <=> Orthophosphate + L-Citrulline (R01398, EC 2.1.3.3). Catalysed by ornithine carbamoyltransferase: argF (HSR122_1700).
2. L-Citrulline + L-Aspartate <=> N-(L-Arginino)succinate. ATP + L-Citrulline + L-Aspartate <=> AMP + Diphosphate + N-(L-Arginino)succinate (R01954, EC 6.3.4.5). Catalysed by argininosuccinate synthase: argG (HSR122_1708).
3. N-(L-Arginino)succinate <=> L-Arginine + Fumarate. N-(L-Arginino)succinate <=> Fumarate + L-Arginine (R01086, EC 4.3.2.1). Catalysed by argininosuccinate lyase: argH (HSR122_1707).

Reaction sequence 25:
1. L-Serine <=> O-Acetyl-L-serine. L-Serine + Acetyl-CoA <=> O-Acetyl-L-serine + CoA (R00586, EC 2.3.1.30). Catalysed by serine O-acetyltransferase: cysE (HSR122_2248), cysE2 (HSR122_3018).
2. O-Acetyl-L-serine + Hydrogen sulfide <=> L-Cysteine. O-Acetyl-L-serine + Hydrogen sulfide <=> L-Cysteine + Acetate (R00897, EC 2.5.1.47). Catalysed by cysteine synthase: cysK (HSR122_1036), cysK2 (HSR122_2376).

Reaction sequence 26:
1. alpha-D-Galactose <=> alpha-D-Galactose 1-phosphate. ATP + alpha-D-Galactose <=> ADP + alpha-D-Galactose 1-phosphate (R01092, EC 2.7.1.6). Catalysed by galactokinase: galK (HSR122_0972), galK2 (HSR122_2570).
2. alpha-D-Galactose 1-phosphate <=> UDP-alpha-D-galactose. UDP-glucose + alpha-D-Galactose 1-phosphate <=> D-Glucose 1-phosphate + UDP-alpha-D-galactose (R00955, EC 2.7.7.12). Catalysed by UDPglucose--hexose-1-phosphate uridylyltransferase: galT (HSR122_2571).

Reaction sequence 27:
1. UDP-N-acetyl-alpha-D-glucosamine <=> UDP-N-acetyl-D-mannosamine (R00420, EC 5.1.3.14). Catalysed by UDP-N-acetylglucosamine 2-epimerase (non-hydrolysing): wecB (HSR122_0338).
2. UDP-N-acetyl-D-mannosamine <=> UDP-N-acetyl-D-mannosaminouronate. UDP-N-acetyl-D-mannosamine + 2 NAD+ + H2O <=> UDP-N-acetyl-D-mannosaminouronate + 2 NADH + 2 H+ (R03317, EC 1.1.1.336). Catalysed by UDP-N-acetyl-D-mannosaminuronic acid dehydrogenase: wecC (HSR122_0340).

Reaction sequence 28 (genes listed for only part of it):
1. Acetyl-CoA + Oxaloacetate <=> Citrate. Reaction R00351 (gltA2, gltA), as in step 1 of reaction sequence 5.
2. Citrate <=> Isocitrate. Reaction R01325 (acnA), as in step 2 of reaction sequence 5. Then: Reaction R01900 (acnA), as in step 2 of reaction sequence 5. Alternatively: Reaction R01324 (acnA), as in step 2 of reaction sequence 5.
3. Isocitrate <=> 2-Oxoglutarate. Reaction R01899 (icd), as in step 3 of reaction sequence 5. Then: Reaction R00268 (icd), as in step 3 of reaction sequence 5. Alternatively: Reaction R00267 (icd), as in step 3 of reaction sequence 5.
4. 2-Oxoglutarate + Enzyme N6-(lipoyl)lysine => [Dihydrolipoyllysine-residue succinyltransferase] S-succinyldihydrolipoyllysine. Reaction R00621 then R03316 or R01700. No gene is listed for this step.
5. [Dihydrolipoyllysine-residue succinyltransferase] S-succinyldihydrolipoyllysine => Succinyl-CoA + Enzyme N6-(dihydrolipoyl)lysine. Reaction R02570. No gene is listed for this step.
6. Enzyme N6-(dihydrolipoyl)lysine <=> Enzyme N6-(lipoyl)lysine. Reaction R07618 (aceF), as in step 4 of reaction sequence 23.
* Alternative to steps 4-5: 2-Oxoglutarate <=> Succinyl-CoA. 2 Reduced ferredoxin + Succinyl-CoA + CO2 + 2 H+ <=> 2 Oxidized ferredoxin + 2-Oxoglutarate + CoA (R01197, EC 1.2.7.11, 1.2.7.3). Catalysed by 2-oxoglutarate/2-oxoacid ferredoxin oxidoreductase subunit alpha: porA3; 2-oxoglutarate/2-oxoacid ferredoxin oxidoreductase subunit beta: porB3.
7. Succinyl-CoA <=> Succinate. ATP + Succinate + CoA <=> ADP + Orthophosphate + Succinyl-CoA (R00405, EC 6.2.1.5). Catalysed by succinyl-CoA synthetase alpha subunit: sucD (HSR122_0487); succinyl-CoA synthetase beta subunit: sucC (HSR122_0486).
8. Succinate <=> Fumarate. Quinone + Succinate <=> Hydroquinone + Fumarate (R02164, EC 1.3.5.1). Catalysed by succinate dehydrogenase flavoprotein subunit: sdhA (HSR122_1221); succinate dehydrogenase iron-sulfur subunit: sdhB (HSR122_1218); succinate dehydrogenase cytochrome b subunit: sdhC (HSR122_1216); succinate dehydrogenase membrane anchor subunit: sdhD (HSR122_1217).
9. Fumarate <=> (S)-Malate. (S)-Malate <=> Fumarate + H2O (R01082, EC 4.2.1.2). Catalysed by fumarate hydratase, class II: fumC (HSR122_1997).
10. (S)-Malate <=> Oxaloacetate. Reaction R00342 or R00361. No gene is listed for this step.

Reaction sequence 29 (genes listed for only part of it):
1. 5-Phospho-alpha-D-ribose 1-diphosphate <=> 1-(5-Phospho-D-ribosyl)-ATP. 1-(5-Phospho-D-ribosyl)-ATP + Diphosphate <=> ATP + 5-Phospho-alpha-D-ribose 1-diphosphate (R01071, EC 2.4.2.17). Catalysed by ATP phosphoribosyltransferase: hisG (HSR122_2125).
2. 1-(5-Phospho-D-ribosyl)-ATP <=> Phosphoribosyl-AMP. 1-(5-Phospho-D-ribosyl)-ATP + H2O <=> Phosphoribosyl-AMP + Diphosphate (R04035, EC 3.6.1.31). Catalysed by phosphoribosyl-ATP pyrophosphohydrolase: hisI (HSR122_2817).
3. Phosphoribosyl-AMP <=> 5-(5-Phospho-D-ribosylaminoformimino)-1-(5-phosphoribosyl)-imidazole-4-carboxamide. Phosphoribosyl-AMP + H2O <=> 5-(5-Phospho-D-ribosylaminoformimino)-1-(5-phosphoribosyl)-imidazole-4-carboxamide (R04037, EC 3.5.4.19). Catalysed by phosphoribosyl-AMP cyclohydrolase: hisI2 (HSR122_2996).
4. 5-(5-Phospho-D-ribosylaminoformimino)-1-(5-phosphoribosyl)-imidazole-4-carboxamide <=> N-(5'-Phospho-D-1'-ribulosylformimino)-5-amino-1-(5''-phospho-D-ribosyl)-4-imidazolecarboxamide (R04640, EC 5.3.1.16). Catalysed by phosphoribosylformimino-5-aminoimidazole carboxamide ribotide isomerase: hisA (HSR122_2704).
5. N-(5'-Phospho-D-1'-ribulosylformimino)-5-amino-1-(5''-phospho-D-ribosyl)-4-imidazolecarboxamide <=> D-erythro-1-(Imidazol-4-yl)glycerol 3-phosphate. N-(5'-Phospho-D-1'-ribulosylformimino)-5-amino-1-(5''-phospho-D-ribosyl)-4-imidazolecarboxamide + L-Glutamine <=> D-erythro-1-(Imidazol-4-yl)glycerol 3-phosphate + 1-(5'-Phosphoribosyl)-5-amino-4-imidazolecarboxamide + L-Glutamate (R04558, EC 4.3.2.10). Catalysed by imidazole glycerol-phosphate synthase subunit HisF: hisF (HSR122_2356); imidazole glycerol-phosphate synthase subunit HisH: hisH (HSR122_2894).
6. D-erythro-1-(Imidazol-4-yl)glycerol 3-phosphate <=> 3-(Imidazol-4-yl)-2-oxopropyl phosphate. D-erythro-1-(Imidazol-4-yl)glycerol 3-phosphate <=> 3-(Imidazol-4-yl)-2-oxopropyl phosphate + H2O (R03457, EC 4.2.1.19). Catalysed by imidazoleglycerol-phosphate dehydratase: hisB (HSR122_2709).
7. 3-(Imidazol-4-yl)-2-oxopropyl phosphate <=> L-Histidinol phosphate. L-Histidinol phosphate + 2-Oxoglutarate <=> 3-(Imidazol-4-yl)-2-oxopropyl phosphate + L-Glutamate (R03243, EC 2.6.1.9). Catalysed by histidinol-phosphate aminotransferase: hisC (HSR122_0815).
8. L-Histidinol phosphate <=> L-Histidinol. Reaction R03013. No gene is listed for this step.
9. L-Histidinol <=> L-Histidinal. L-Histidinol + NAD+ <=> L-Histidinal + NADH + H+ (R03012, EC 1.1.1.23). Catalysed by histidinol dehydrogenase: hisD (HSR122_1681).
10. L-Histidinal <=> L-Histidine. L-Histidinal + H2O + NAD+ <=> L-Histidine + NADH + H+ (R01163, EC 1.1.1.23). Catalysed by histidinol dehydrogenase: hisD.

Reaction sequence 30 (genes listed for only part of it):
1. alpha-D-Glucose <=> alpha-D-Glucose 6-phosphate. ATP + alpha-D-Glucose <=> ADP + alpha-D-Glucose 6-phosphate (R01786, EC 2.7.1.2). Catalysed by glucokinase: glk (HSR122_2251).
2. alpha-D-Glucose 6-phosphate <=> D-Fructose 6-phosphate (R13199, EC 5.3.1.9). Catalysed by glucose-6-phosphate isomerase: pgi (HSR122_1589).
3. D-Fructose 6-phosphate <=> D-Fructose 1,6-bisphosphate. Reaction R00756 or R05805. No gene is listed for this step.
4. D-Fructose 1,6-bisphosphate <=> Glycerone phosphate + D-Glyceraldehyde 3-phosphate (R01068, EC 4.1.2.13). Catalysed by fructose-bisphosphate aldolase, class II: fba (HSR122_2271); fructose-bisphosphate aldolase / 2-amino-3,7-dideoxy-D-threo-hept-6-ulosonate synthase: HSR122_0656.
5. Glycerone phosphate <=> D-Glyceraldehyde 3-phosphate. Reaction R01015 (tpiA), as in step 1 of reaction sequence 8.
6. D-Glyceraldehyde 3-phosphate <=> 3-Phospho-D-glyceroyl phosphate. Reaction R01061 (gapA), as in step 2 of reaction sequence 8.
7. 3-Phospho-D-glyceroyl phosphate <=> 3-Phospho-D-glycerate. Reaction R01512 (pgk), as in step 3 of reaction sequence 8.
8. 3-Phospho-D-glycerate <=> 2-Phospho-D-glycerate. Reaction R01518 (gpmI), as in step 4 of reaction sequence 8.
9. 2-Phospho-D-glycerate <=> Phosphoenolpyruvate. Reaction R00658 (eno, eno2), as in step 5 of reaction sequence 8.
10. Phosphoenolpyruvate <=> Pyruvate. Reaction R00200 (pykF, pykF2), as in step 6 of reaction sequence 8.

Reaction sequence 31 (genes listed for only part of it):
1. L-Aspartate <=> 4-Phospho-L-aspartate. Reaction R00480 (lysC), as in step 1 of reaction sequence 9.
2. 4-Phospho-L-aspartate <=> L-Aspartate 4-semialdehyde. Reaction R02291 (asd), as in step 2 of reaction sequence 9.
3. L-Aspartate 4-semialdehyde <=> (2S,4S)-4-Hydroxy-2,3,4,5-tetrahydrodipicolinate. L-Aspartate 4-semialdehyde + Pyruvate <=> (2S,4S)-4-Hydroxy-2,3,4,5-tetrahydrodipicolinate + H2O (R10147, EC 4.3.3.7). Catalysed by 4-hydroxy-tetrahydrodipicolinate synthase: dapA (HSR122_2799).
4. (2S,4S)-4-Hydroxy-2,3,4,5-tetrahydrodipicolinate <=> 2,3,4,5-Tetrahydrodipicolinate. 2,3,4,5-Tetrahydrodipicolinate + NAD+ + H2O <=> (2S,4S)-4-Hydroxy-2,3,4,5-tetrahydrodipicolinate + NADH + H+ (R04198, EC 1.17.1.8). Catalysed by 4-hydroxy-tetrahydrodipicolinate reductase: dapB (HSR122_2798). Alternatively: 2,3,4,5-Tetrahydrodipicolinate + NADP+ + H2O <=> (2S,4S)-4-Hydroxy-2,3,4,5-tetrahydrodipicolinate + NADPH + H+ (R04199, EC 1.17.1.8). Catalysed by 4-hydroxy-tetrahydrodipicolinate reductase: dapB.
5. 2,3,4,5-Tetrahydrodipicolinate <=> N-Succinyl-2-L-amino-6-oxoheptanedioate. Succinyl-CoA + 2,3,4,5-Tetrahydrodipicolinate + H2O <=> CoA + N-Succinyl-2-L-amino-6-oxoheptanedioate (R04365, EC 2.3.1.117). Catalysed by 2,3,4,5-tetrahydropyridine-2,6-dicarboxylate N-succinyltransferase: dapD (HSR122_0156).
6. N-Succinyl-2-L-amino-6-oxoheptanedioate <=> N-Succinyl-LL-2,6-diaminoheptanedioate. Reaction R04475. No gene is listed for this step.
7. N-Succinyl-LL-2,6-diaminoheptanedioate <=> LL-2,6-Diaminoheptanedioate. N-Succinyl-LL-2,6-diaminoheptanedioate + H2O <=> Succinate + LL-2,6-Diaminoheptanedioate (R02734, EC 3.5.1.18). Catalysed by succinyl-diaminopimelate desuccinylase: argE2 (HSR122_2822).
8. LL-2,6-Diaminoheptanedioate <=> meso-2,6-Diaminoheptanedioate (R02735, EC 5.1.1.7). Catalysed by diaminopimelate epimerase: dapF (HSR122_2823).
9. meso-2,6-Diaminoheptanedioate <=> L-Lysine. meso-2,6-Diaminoheptanedioate <=> L-Lysine + CO2 (R00451, EC 4.1.1.20). Catalysed by diaminopimelate decarboxylase: lysA (HSR122_2824).

Reaction sequence 32 (genes listed for only part of it):
1. L-Glutamate <=> L-Glutamyl-tRNA(Glu). tRNA(Glu) + L-Glutamate + ATP <=> L-Glutamyl-tRNA(Glu) + Diphosphate + AMP (R05578, EC 6.1.1.17). Catalysed by glutamyl-tRNA synthetase: glnS (HSR122_1952).
2. L-Glutamyl-tRNA(Glu) <=> (S)-4-Amino-5-oxopentanoate. L-Glutamyl-tRNA(Glu) + NADPH + H+ <=> (S)-4-Amino-5-oxopentanoate + tRNA(Glu) + NADP+ (R04109, EC 1.2.1.70). Catalysed by glutamyl-tRNA reductase: hemA (HSR122_1528).
3. (S)-4-Amino-5-oxopentanoate <=> 5-Aminolevulinate. 5-Aminolevulinate <=> (S)-4-Amino-5-oxopentanoate (R02272, EC 5.4.3.8). Catalysed by glutamate-1-semialdehyde 2,1-aminomutase: hemL (HSR122_1014).
4. 5-Aminolevulinate <=> Porphobilinogen. 2 5-Aminolevulinate <=> Porphobilinogen + 2 H2O (R00036, EC 4.2.1.24). Catalysed by porphobilinogen synthase: hemB (HSR122_2582).
5. Porphobilinogen <=> Hydroxymethylbilane. 4 Porphobilinogen + H2O <=> Hydroxymethylbilane + 4 Ammonia (R00084, EC 2.5.1.61). Catalysed by hydroxymethylbilane synthase: hemC (HSR122_2476).
6. Hydroxymethylbilane <=> Uroporphyrinogen III. Hydroxymethylbilane <=> Uroporphyrinogen III + H2O (R03165, EC 4.2.1.75). Catalysed by uroporphyrinogen-III synthase: hemD (HSR122_2477).
7. Uroporphyrinogen III <=> Coproporphyrinogen III. Uroporphyrinogen III <=> Coproporphyrinogen III + 4 CO2 (R03197, EC 4.1.1.37). Catalysed by uroporphyrinogen decarboxylase: hemE (HSR122_2236).
8. Coproporphyrinogen III <=> Protoporphyrinogen IX. Reaction R03220 or R06895. No gene is listed for this step.
9. Protoporphyrinogen IX <=> Protoporphyrin. Protoporphyrinogen IX + 3 Oxygen <=> Protoporphyrin + 3 Hydrogen peroxide (R03222, EC 1.3.3.4). Catalysed by protoporphyrinogen/coproporphyrinogen III oxidase: hemY2 (HSR122_2479).
10. Protoporphyrin <=> Heme. Protoporphyrin + Fe2+ <=> Heme + 2 H+ (R00310, EC 4.98.1.1). Catalysed by protoporphyrin/coproporphyrin ferrochelatase: hemH (HSR122_2238).

Reaction sequence 33:
1. L-Glutamyl-tRNA(Glu) <=> (S)-4-Amino-5-oxopentanoate. Reaction R04109 (hemA), as in step 2 of reaction sequence 32.
2. (S)-4-Amino-5-oxopentanoate <=> 5-Aminolevulinate. Reaction R02272 (hemL), as in step 3 of reaction sequence 32.
3. 5-Aminolevulinate <=> Porphobilinogen. Reaction R00036 (hemB), as in step 4 of reaction sequence 32.
4. Porphobilinogen <=> Hydroxymethylbilane. Reaction R00084 (hemC), as in step 5 of reaction sequence 32.
5. Hydroxymethylbilane <=> Uroporphyrinogen III. Reaction R03165 (hemD), as in step 6 of reaction sequence 32.
6. Uroporphyrinogen III <=> Coproporphyrinogen III. Reaction R03197 (hemE), as in step 7 of reaction sequence 32.
7. Coproporphyrinogen III <=> Coproporphyrin III. Coproporphyrinogen III + 3 Oxygen <=> Coproporphyrin III + 3 Hydrogen peroxide (R04178, EC 1.3.3.15). Catalysed by protoporphyrinogen/coproporphyrinogen III oxidase: hemY2.
8. Coproporphyrin III <=> Fe-coproporphyrin III. Fe-coproporphyrin III + 2 H+ <=> Coproporphyrin III + Fe2+ (R11329, EC 4.99.1.9). Catalysed by protoporphyrin/coproporphyrin ferrochelatase: hemH.
9. Fe-coproporphyrin III <=> Heme. Fe-coproporphyrin III + 2 Hydrogen peroxide <=> Heme + 2 CO2 + 4 H2O (R11522, EC 1.3.98.5). Catalysed by hydrogen peroxide-dependent heme synthase: ywfI (HSR122_0255).

Reaction sequence 34:
1. ADP <=> dADP. dADP + Thioredoxin disulfide + H2O <=> Thioredoxin + ADP (R02017, EC 1.17.4.1). Catalysed by ribonucleoside-diphosphate reductase alpha chain: nrdA (HSR122_1387).
2. dADP <=> dATP. ATP + dADP <=> ADP + dATP (R01137, EC 2.7.4.6). Catalysed by nucleoside-diphosphate kinase: ndk.
3. New starting compound: GDP <=> dGDP. dGDP + Thioredoxin disulfide + H2O <=> GDP + Thioredoxin (R02019, EC 1.17.4.1). Catalysed by ribonucleoside-diphosphate reductase alpha chain: nrdA.
4. dGDP <=> dGTP. ATP + dGDP <=> ADP + dGTP (R01857, EC 2.7.4.6). Catalysed by nucleoside-diphosphate kinase: ndk.
5. New starting compound: CDP <=> dCDP. dCDP + Thioredoxin disulfide + H2O <=> Thioredoxin + CDP (R02024, EC 1.17.4.1). Catalysed by ribonucleoside-diphosphate reductase alpha chain: nrdA.
6. dCDP <=> dCTP. ATP + dCDP <=> ADP + dCTP (R02326, EC 2.7.4.6). Catalysed by nucleoside-diphosphate kinase: ndk.
7. New starting compound: UDP <=> dUDP. dUDP + Thioredoxin disulfide + H2O <=> Thioredoxin + UDP (R02018, EC 1.17.4.1). Catalysed by ribonucleoside-diphosphate reductase alpha chain: nrdA.
8. dUDP <=> dUTP. ATP + dUDP <=> ADP + dUTP (R02331, EC 2.7.4.6). Catalysed by nucleoside-diphosphate kinase: ndk.

Reaction sequence 35 (genes listed for only part of it):
1. CO2 + D-Ribulose 1,5-bisphosphate <=> 3-Phospho-D-glycerate. D-Ribulose 1,5-bisphosphate + CO2 + H2O <=> 2 3-Phospho-D-glycerate (R00024, EC 4.1.1.39). Catalysed by ribulose-bisphosphate carboxylase large chain: rbcL.
2. 3-Phospho-D-glycerate <=> 3-Phospho-D-glyceroyl phosphate. Reaction R01512 (pgk), as in step 3 of reaction sequence 8.
3. 3-Phospho-D-glyceroyl phosphate <=> D-Glyceraldehyde 3-phosphate. Reaction R01061 (gapA), as in step 2 of reaction sequence 8.
4. D-Glyceraldehyde 3-phosphate <=> Glycerone phosphate. Reaction R01015 (tpiA), as in step 1 of reaction sequence 8.
5. D-Glyceraldehyde 3-phosphate + Glycerone phosphate <=> D-Fructose 1,6-bisphosphate. Reaction R01068 (fba, HSR122_0656), as in step 4 of reaction sequence 30.
6. D-Fructose 1,6-bisphosphate <=> D-Fructose 6-phosphate. D-Fructose 1,6-bisphosphate + H2O <=> D-Fructose 6-phosphate + Orthophosphate (R00762, EC 3.1.3.11). Catalysed by fructose-1,6-bisphosphatase I: fbp (HSR122_0049), fbp2 (HSR122_1327), fbp3 (HSR122_1844).
7. D-Fructose 6-phosphate + D-Glyceraldehyde 3-phosphate <=> D-Erythrose 4-phosphate + D-Xylulose 5-phosphate. Reaction R01067. No gene is listed for this step.
8. D-Erythrose 4-phosphate + Glycerone phosphate <=> Sedoheptulose 1,7-bisphosphate. Sedoheptulose 1,7-bisphosphate <=> Glycerone phosphate + D-Erythrose 4-phosphate (R01829, EC 4.1.2.13). Catalysed by fructose-bisphosphate aldolase, class II: fba.
9. From the product of step 7: D-Erythrose 4-phosphate + D-Fructose 6-phosphate <=> Sedoheptulose 7-phosphate + D-Glyceraldehyde 3-phosphate. Reaction R08575. No gene is listed for this step.
10. From the product of step 8: Sedoheptulose 1,7-bisphosphate <=> Sedoheptulose 7-phosphate. Reaction R01845. No gene is listed for this step.
11. Sedoheptulose 7-phosphate + D-Glyceraldehyde 3-phosphate <=> D-Ribose 5-phosphate + D-Xylulose 5-phosphate. Reaction R01641. No gene is listed for this step.
12. D-Ribose 5-phosphate <=> D-Ribulose 5-phosphate (R01056, EC 5.3.1.6). Catalysed by ribose 5-phosphate isomerase A: rpiA (HSR122_1652).
13. From the product of step 11: D-Xylulose 5-phosphate <=> D-Ribulose 5-phosphate. Reaction R01529. No gene is listed for this step.
14. D-Ribulose 5-phosphate <=> D-Ribulose 1,5-bisphosphate. Reaction R01523. No gene is listed for this step.

Reaction sequence 36 (genes listed for only part of it):
1. L-Aspartate <=> 4-Phospho-L-aspartate. Reaction R00480 (lysC), as in step 1 of reaction sequence 9.
2. 4-Phospho-L-aspartate <=> L-Aspartate 4-semialdehyde. Reaction R02291 (asd), as in step 2 of reaction sequence 9.
3. L-Aspartate 4-semialdehyde <=> L-Homoserine. Reaction R01773 (thrA, thrA2), as in step 3 of reaction sequence 9. Alternatively: Reaction R01775 (thrA, thrA2), as in step 3 of reaction sequence 9.
4. L-Homoserine <=> O-Succinyl-L-homoserine. Succinyl-CoA + L-Homoserine <=> CoA + O-Succinyl-L-homoserine (R01777, EC 2.3.1.46). Catalysed by homoserine O-acetyltransferase/O-succinyltransferase: met2 (HSR122_2252).
5. O-Succinyl-L-homoserine <=> L-Cystathionine. Reaction R03260. No gene is listed for this step.
6. From the product of step 3: L-Homoserine <=> O-Phospho-L-homoserine. Reaction R01771 (thrB), as in step 4 of reaction sequence 9.
7. O-Phospho-L-homoserine <=> L-Cystathionine. Reaction R13363. No gene is listed for this step.
8. L-Cystathionine <=> L-Homocysteine. Reaction R01286. No gene is listed for this step.
9. L-Homocysteine <=> L-Methionine. 5-Methyltetrahydropteroyltri-L-glutamate + L-Homocysteine <=> Tetrahydropteroyltri-L-glutamate + L-Methionine (R04405, EC 2.1.1.14). Catalysed by 5-methyltetrahydropteroyltriglutamate--homocysteine methyltransferase: metE (HSR122_0022), metE2 (HSR122_0023).

Reaction sequence 37 (genes listed for only part of it):
1. GTP <=> Formamidopyrimidine nucleoside triphosphate. GTP + H2O <=> Formamidopyrimidine nucleoside triphosphate (R00428, EC 3.5.4.16). Catalysed by GTP cyclohydrolase IA: folE (HSR122_2225).
2. Formamidopyrimidine nucleoside triphosphate <=> 2,5-Diaminopyrimidine nucleoside triphosphate. Formamidopyrimidine nucleoside triphosphate + H2O <=> 2,5-Diaminopyrimidine nucleoside triphosphate + Formate (R05046, EC 3.5.4.16). Catalysed by GTP cyclohydrolase IA: folE.
3. 2,5-Diaminopyrimidine nucleoside triphosphate <=> 2,5-Diamino-6-(5'-triphosphoryl-3',4'-trihydroxy-2'-oxopentyl)-amino-4-oxopyrimidine (R05048, EC 3.5.4.16). Catalysed by GTP cyclohydrolase IA: folE.
4. 2,5-Diamino-6-(5'-triphosphoryl-3',4'-trihydroxy-2'-oxopentyl)-amino-4-oxopyrimidine <=> 7,8-Dihydroneopterin 3'-triphosphate. 7,8-Dihydroneopterin 3'-triphosphate + H2O <=> 2,5-Diamino-6-(5'-triphosphoryl-3',4'-trihydroxy-2'-oxopentyl)-amino-4-oxopyrimidine (R04639, EC 3.5.4.16). Catalysed by GTP cyclohydrolase IA: folE.
5. 7,8-Dihydroneopterin 3'-triphosphate <=> 6-Carboxy-5,6,7,8-tetrahydropterin. 7,8-Dihydroneopterin 3'-triphosphate + H2O <=> 6-Carboxy-5,6,7,8-tetrahydropterin + Acetaldehyde + Triphosphate (R09959, EC 4.1.2.50). Catalysed by 6-pyruvoyltetrahydropterin/6-carboxytetrahydropterin synthase: queD (HSR122_0412), queD2 (HSR122_2227).
6. 6-Carboxy-5,6,7,8-tetrahydropterin <=> 7-Carboxy-7-carbaguanine. 6-Carboxy-5,6,7,8-tetrahydropterin <=> 7-Carboxy-7-carbaguanine + Ammonia (R10002, EC 4.3.99.3). Catalysed by 7-carboxy-7-deazaguanine synthase: nrdG (HSR122_2226).
7. 7-Carboxy-7-carbaguanine <=> 7-Cyano-7-carbaguanine. 2 ATP + Ammonia + 7-Carboxy-7-carbaguanine <=> 2 AMP + 2 Diphosphate + 7-Cyano-7-carbaguanine (R09978, EC 6.3.4.20). Catalysed by 7-cyano-7-deazaguanine synthase: queC (HSR122_2224).
8. 7-Cyano-7-carbaguanine <=> 7-Aminomethyl-7-carbaguanine. Reaction R07605. No gene is listed for this step.

Reaction sequence 38 (genes listed for only part of it):
1. Chorismate <=> Isochorismate (R01717, EC 5.4.4.2). Catalysed by menaquinone-specific isochorismate synthase: menF (HSR122_2648).
2. Isochorismate <=> 2-Succinyl-5-enolpyruvyl-6-hydroxy-3-cyclohexene-1-carboxylate. Isochorismate + 2-Oxoglutarate <=> 2-Succinyl-5-enolpyruvyl-6-hydroxy-3-cyclohexene-1-carboxylate + CO2 (R08165, EC 2.2.1.9). Catalysed by 2-succinyl-5-enolpyruvyl-6-hydroxy-3-cyclohexene-1-carboxylate synthase: menD (HSR122_2647).
3. 2-Succinyl-5-enolpyruvyl-6-hydroxy-3-cyclohexene-1-carboxylate <=> (1R,6R)-6-Hydroxy-2-succinylcyclohexa-2,4-diene-1-carboxylate. Reaction R08166. No gene is listed for this step.
4. (1R,6R)-6-Hydroxy-2-succinylcyclohexa-2,4-diene-1-carboxylate <=> 2-Succinylbenzoate. 2-Succinylbenzoate + H2O <=> (1R,6R)-6-Hydroxy-2-succinylcyclohexa-2,4-diene-1-carboxylate (R04031, EC 4.2.1.113). Catalysed by o-succinylbenzoate synthase: rspA2 (HSR122_2642).
5. 2-Succinylbenzoate <=> 2-Succinylbenzoyl-CoA. ATP + 2-Succinylbenzoate + CoA <=> AMP + Diphosphate + 2-Succinylbenzoyl-CoA (R04030, EC 6.2.1.26). Catalysed by o-succinylbenzoate---CoA ligase: caiC2 (HSR122_2641).
6. 2-Succinylbenzoyl-CoA <=> 1,4-Dihydroxy-2-naphthoyl-CoA. 2-Succinylbenzoyl-CoA <=> 1,4-Dihydroxy-2-naphthoyl-CoA + H2O (R07263, EC 4.1.3.36). Catalysed by naphthoate synthase: menB (HSR122_2645).
7. 1,4-Dihydroxy-2-naphthoyl-CoA <=> 1,4-Dihydroxy-2-naphthoate. Reaction R07262. No gene is listed for this step.
8. 1,4-Dihydroxy-2-naphthoate + all-trans-Polyprenyl diphosphate <=> Demethylmenaquinol. all-trans-Polyprenyl diphosphate + 1,4-Dihydroxy-2-naphthoate <=> Demethylmenaquinol + Diphosphate + CO2 (R10757, EC 2.5.1.74). Catalysed by 1,4-dihydroxy-2-naphthoate polyprenyltransferase: menA2 (HSR122_2643).
9. Demethylmenaquinol <=> Menaquinol. Reaction R09736. No gene is listed for this step.

Reaction sequence 39 (genes listed for only part of it):
1. Cob(II)yrinate a,c diamide <=> Adenosyl cobyrinate a,c diamide. 2 ATP + 2 Cob(II)yrinate a,c diamide + [Reduced NADPH---hemoprotein reductase] <=> 2 Triphosphate + 2 Adenosyl cobyrinate a,c diamide + [Oxidized NADPH---hemoprotein reductase] (R12184, EC 2.5.1.17). Catalysed by cob(I)alamin adenosyltransferase: pduO (HSR122_1723); cob(I)alamin adenosyltransferase: btuR (HSR122_2340).
2. Adenosyl cobyrinate a,c diamide <=> Adenosyl cobyrinate hexaamide. Adenosyl cobyrinate a,c diamide + 4 L-Glutamine + 4 ATP + 4 H2O <=> Adenosyl cobyrinate hexaamide + 4 L-Glutamate + 4 Orthophosphate + 4 ADP (R05225, EC 6.3.5.10). Catalysed by adenosylcobyric acid synthase: cobQ (HSR122_2339).
3. Adenosyl cobyrinate hexaamide <=> Adenosyl cobinamide. ATP + Adenosyl cobyrinate hexaamide + (R)-1-Aminopropan-2-ol <=> ADP + Orthophosphate + Adenosyl cobinamide (R07302, EC 6.3.1.10). Catalysed by adenosylcobinamide-phosphate synthase: cbiB (HSR122_2346).
4. Adenosyl cobinamide <=> Adenosyl cobinamide phosphate. Reaction R05221 or R06558. No gene is listed for this step.
* Alternative to steps 3-4: Adenosyl cobyrinate hexaamide <=> Adenosyl cobinamide phosphate. Adenosyl cobyrinate hexaamide + D-1-Aminopropan-2-ol O-phosphate + ATP <=> Adenosyl cobinamide phosphate + ADP + Orthophosphate (R06529, EC 6.3.1.10). Catalysed by adenosylcobinamide-phosphate synthase: cbiB.
5. Adenosyl cobinamide phosphate <=> Adenosine-GDP-cobinamide. Adenosyl cobinamide phosphate + GTP <=> Adenosine-GDP-cobinamide + Diphosphate (R05222, EC 2.7.7.62). Catalysed by adenosylcobinamide-phosphate guanylyltransferase: HSR122_2344.
6. New starting compound: Dimethylbenzimidazole <=> N1-(5-Phospho-alpha-D-ribosyl)-5,6-dimethylbenzimidazole. Reaction R04148. No gene is listed for this step.
7. N1-(5-Phospho-alpha-D-ribosyl)-5,6-dimethylbenzimidazole <=> alpha-Ribazole. Reaction R04594. No gene is listed for this step.
8. Adenosine-GDP-cobinamide + alpha-Ribazole <=> Cobamide coenzyme. Cobamide coenzyme + GMP <=> Adenosine-GDP-cobinamide + alpha-Ribazole (R05223, EC 2.7.8.26). Catalysed by adenosylcobinamide-GDP ribazoletransferase: cobS (HSR122_2345).

Reaction sequence 40:
1. UDP <=> dUDP. Reaction R02018 (nrdA), as in step 7 of reaction sequence 34.
2. dUDP <=> dUTP. Reaction R02331 (ndk), as in step 8 of reaction sequence 34.
3. dUTP <=> dUMP. dUTP + H2O <=> dUMP + Diphosphate (R02100, EC 3.6.1.23). Catalysed by dUTP diphosphatase: dcd2 (HSR122_2515).
4. dUMP <=> dTMP. 5,10-Methylenetetrahydrofolate + dUMP + NADPH + H+ <=> Tetrahydrofolate + dTMP + NADP+ (R06613, EC 2.1.1.148). Catalysed by thymidylate synthase (FAD): thy1 (HSR122_0616).
5. dTMP <=> dTDP. ATP + dTMP <=> ADP + dTDP (R02094, EC 2.7.4.9). Catalysed by dTMP kinase: tmk (HSR122_0599), tmk2 (HSR122_0824), tmk3 (HSR122_1640).
6. dTDP <=> dTTP. ATP + dTDP <=> ADP + dTTP (R02093, EC 2.7.4.6). Catalysed by nucleoside-diphosphate kinase: ndk.

Reaction sequence 41 (genes listed for only part of it):
1. Phosphoenolpyruvate + D-Erythrose 4-phosphate <=> 2-Dehydro-3-deoxy-D-arabino-heptonate 7-phosphate. Reaction R01826. No gene is listed for this step.
2. 2-Dehydro-3-deoxy-D-arabino-heptonate 7-phosphate <=> 3-Dehydroquinate. Reaction R03083. No gene is listed for this step.
3. 3-Dehydroquinate <=> 3-Dehydroshikimate. 3-Dehydroquinate <=> 3-Dehydroshikimate + H2O (R03084, EC 4.2.1.10). Catalysed by 3-dehydroquinate dehydratase I: aroD (HSR122_2607).
4. 3-Dehydroshikimate <=> Shikimate. Shikimate + NADP+ <=> 3-Dehydroshikimate + NADPH + H+ (R02413, EC 1.1.1.25). Catalysed by shikimate dehydrogenase: aroE (HSR122_0984).
5. Shikimate <=> Shikimate 3-phosphate. ATP + Shikimate <=> ADP + Shikimate 3-phosphate (R02412, EC 2.7.1.71). Catalysed by shikimate kinase: aroK2 (HSR122_1629).
6. Shikimate 3-phosphate <=> 5-O-(1-Carboxyvinyl)-3-phosphoshikimate. Phosphoenolpyruvate + Shikimate 3-phosphate <=> Orthophosphate + 5-O-(1-Carboxyvinyl)-3-phosphoshikimate (R03460, EC 2.5.1.19). Catalysed by 3-phosphoshikimate 1-carboxyvinyltransferase: aroA (HSR122_1098).
7. 5-O-(1-Carboxyvinyl)-3-phosphoshikimate <=> Chorismate. 5-O-(1-Carboxyvinyl)-3-phosphoshikimate <=> Chorismate + Orthophosphate (R01714, EC 4.2.3.5). Catalysed by chorismate synthase: aroC (HSR122_3017).

Reaction sequence 42 (genes listed for only part of it):
1. GTP <=> 2,5-Diamino-6-(5-phospho-D-ribosylamino)pyrimidin-4(3H)-one. Reaction R00425. No gene is listed for this step.
2. 2,5-Diamino-6-(5-phospho-D-ribosylamino)pyrimidin-4(3H)-one => 2,5-Diamino-6-(5-phospho-D-ribitylamino)pyrimidin-4(3H)-one. 2,5-Diamino-6-(5-phospho-D-ribosylamino)pyrimidin-4(3H)-one + NADH + H+ <=> 2,5-Diamino-6-(5-phospho-D-ribitylamino)pyrimidin-4(3H)-one + NAD+ (R09375, EC 1.1.1.302). Catalysed by 2,5-diamino-6-(ribosylamino)-4(3H)-pyrimidinone 5'-phosphate reductase: ribD (HSR122_0701). Alternatively: 2,5-Diamino-6-(5-phospho-D-ribosylamino)pyrimidin-4(3H)-one + NADPH + H+ <=> 2,5-Diamino-6-(5-phospho-D-ribitylamino)pyrimidin-4(3H)-one + NADP+ (R09376, EC 1.1.1.302). Catalysed by 2,5-diamino-6-(ribosylamino)-4(3H)-pyrimidinone 5'-phosphate reductase: ribD.
3. 2,5-Diamino-6-(5-phospho-D-ribitylamino)pyrimidin-4(3H)-one <=> 5-Amino-6-(5'-phospho-D-ribitylamino)uracil. Reaction R09377. No gene is listed for this step.
4. 5-Amino-6-(5'-phospho-D-ribitylamino)uracil <=> 5-Amino-6-(1-D-ribitylamino)uracil. Reaction R07280. No gene is listed for this step.
5. New starting compound: D-Ribulose 5-phosphate <=> L-3,4-Dihydroxybutan-2-one 4-phosphate. D-Ribulose 5-phosphate <=> L-3,4-Dihydroxybutan-2-one 4-phosphate + Formate (R07281, EC 4.1.99.12). Catalysed by 3,4-dihydroxy 2-butanone 4-phosphate synthase: ribB (HSR122_1887).
6. 5-Amino-6-(1-D-ribitylamino)uracil + L-3,4-Dihydroxybutan-2-one 4-phosphate <=> 6,7-Dimethyl-8-(D-ribityl)lumazine. 5-Amino-6-(1-D-ribitylamino)uracil + L-3,4-Dihydroxybutan-2-one 4-phosphate <=> 6,7-Dimethyl-8-(D-ribityl)lumazine + 2 H2O + Orthophosphate (R04457, EC 2.5.1.78). Catalysed by 6,7-dimethyl-8-ribityllumazine synthase: ribH (HSR122_0409).
7. 6,7-Dimethyl-8-(D-ribityl)lumazine <=> Riboflavin. 2 6,7-Dimethyl-8-(D-ribityl)lumazine <=> Riboflavin + 5-Amino-6-(1-D-ribitylamino)uracil (R00066, EC 2.5.1.9). Catalysed by riboflavin synthase: ribC (HSR122_2880).
8. Riboflavin <=> FMN. Reaction R00549. No gene is listed for this step.
9. FMN <=> FAD. ATP + FMN <=> Diphosphate + FAD (R00161, EC 2.7.7.2). Catalysed by FAD synthetase: tagD (HSR122_0470).

Reaction sequence 43 (genes listed for only part of it):
1. L-2-Aminoadipate <=> LysW-gamma-L-alpha-aminoadipate. Reaction R09775. No gene is listed for this step.
2. LysW-gamma-L-alpha-aminoadipate <=> LysW-gamma-L-alpha-aminoadipyl 6-phosphate. LysW-gamma-L-alpha-aminoadipate + ATP <=> LysW-gamma-L-alpha-aminoadipyl 6-phosphate + ADP (R09776, EC 2.7.2.17). Catalysed by [amino group carrier protein]-L-2-aminoadipate/L-glutamate 6-kinase: argB.
3. LysW-gamma-L-alpha-aminoadipyl 6-phosphate <=> LysW-gamma-L-alpha-aminoadipate 6-semialdehyde. LysW-gamma-L-alpha-aminoadipyl 6-phosphate + NADPH + H+ <=> LysW-gamma-L-alpha-aminoadipate 6-semialdehyde + NADP+ + Orthophosphate (R09777, EC 1.2.1.103). Catalysed by [amino group carrier protein]-6-phospho-L-2-aminoadipate/5-phospho-L-glutamate reductase: argC.
4. LysW-gamma-L-alpha-aminoadipate 6-semialdehyde <=> LysW-gamma-L-lysine. LysW-gamma-L-alpha-aminoadipate 6-semialdehyde + L-Glutamate <=> LysW-gamma-L-lysine + 2-Oxoglutarate (R09778, EC 2.6.1.118). Catalysed by [amino-group carrier protein]-gamma-(L-lysyl/L-ornithyl)-L-glutamate aminotransferase: argD.
5. LysW-gamma-L-lysine <=> L-Lysine. LysW-gamma-L-lysine + H2O <=> L-Lysine + alpha-Aminoadipate carrier protein LysW (R09779, EC 3.5.1.130). Catalysed by [amino group carrier protein]-lysine/ornithine hydrolase: argE.

Reaction sequence 44 (genes listed for only part of it):
1. IMP <=> Xanthosine 5'-phosphate. IMP + NAD+ + H2O <=> Xanthosine 5'-phosphate + NADH + H+ (R01130, EC 1.1.1.205). Catalysed by IMP dehydrogenase: guaB (HSR122_1751), guaB2 (HSR122_1810).
2. Xanthosine 5'-phosphate <=> GMP. ATP + Xanthosine 5'-phosphate + Ammonia <=> AMP + Diphosphate + GMP (R01230, EC 6.3.5.2). Catalysed by GMP synthase (glutamine-hydrolysing): guaA (HSR122_0394), guaA2 (HSR122_0971), guaA3 (HSR122_1332), guaA4 (HSR122_1464). Alternatively: ATP + Xanthosine 5'-phosphate + L-Glutamine + H2O <=> AMP + Diphosphate + GMP + L-Glutamate (R01231, EC 6.3.5.2). Catalysed by GMP synthase (glutamine-hydrolysing): guaA, guaA2, guaA3, guaA4.
3. GMP <=> GDP. Reaction R00332. No gene is listed for this step.
4. GDP <=> GTP. ATP + GDP <=> ADP + GTP (R00330, EC 2.7.4.6). Catalysed by nucleoside-diphosphate kinase: ndk.

The pathway described above: Metabolic pathways - Halapricum desulfuricans
KEGG pathway hds01100
